AGORA2 Aeromonas hydrophila subsp hydrophila ATCC 7966: Propanoate metabolism
Organism: Aeromonas hydrophila subsp hydrophila ATCC 7966
13 reactions and 25 genes.

reaction | equation | compartment | EC | gene rule | PMID
AACOAT: Acetoacetyl Coenzyme A:Acetate Coa-Transferase | Acetoacetate + ATP + Coenzyme A -> Acetoacetyl-CoA + AMP + Diphosphate | cytosol | 6.2.1.16 | g.26547.CDS.612 or ((g.26547.CDS.3664 or g.26547.CDS.2980 or g.26547.CDS.730 or g.26547.CDS.3716 or g.26547.CDS.325 or g.26547.CDS.1770 or g.26547.CDS.844) and unknown gene) | -
MMCOAH: (S)-Methylmalonyl-CoA hydrolase | Water + (S)-methylmalonyl-CoA(5-) <-> Methylmalonate + Coenzyme A + proton | cytosol | - | g.26547.CDS.1552 | -
MMSAD5: 3-Oxopropanoate:NADP+ oxidoreductase (decarboxylating, CoA-acetylating) | Coenzyme A + 3-oxopropanoate + Nicotinamide adenine dinucleotide phosphate <-> proton + Malonyl-CoA + Nicotinamide adenine dinucleotide phosphate - reduced | cytosol | - | g.26547.CDS.2044 or g.26547.CDS.1723 | -
MALCOAPYRCT: Malonyl CoA pyruvate carboxytransferase | Malonyl-CoA + Pyruvate <-> Acetyl-CoA + Oxaloacetate | cytosol | - | g.26547.CDS.3195 | -
MCITS: 2-Methylcitrate Synthase | Water + Oxaloacetate + Propanoyl-CoA -> 2-methylcitrate(3-) + Coenzyme A + proton | cytosol | 2.3.3.5 | g.26547.CDS.2777 or g.26547.CDS.2718 | -
MCITD: 2-methylcitrate dehydratase | 2-methylcitrate(3-) -> (Z)-but-2-ene-1,2,3-tricarboxylate + Water | cytosol | 4.2.1.79 | g.26547.CDS.2817 | -
MICITDr: 2-Methylisocitrate Dehydratase | (Z)-but-2-ene-1,2,3-tricarboxylate + Water <-> (2S,3R)-3-hydroxybutane-1,2,3-tricarboxylate | cytosol | 4.2.1.99 | g.26547.CDS.3093 | -
MCITL2: methylisocitrate lyase | (2S,3R)-3-hydroxybutane-1,2,3-tricarboxylate <-> Pyruvate + Succinate | cytosol | 4.1.3.30 | g.26547.CDS.2760 | -
PYRCT: S 2 Methyl 3 oxopropanoyl CoA pyruvate carboxyltransferase | (S)-methylmalonyl-CoA(5-) + Pyruvate <-> Oxaloacetate + Propanoyl-CoA | cytosol | - | g.26547.CDS.3195 | -
PTA2: Phosphate acetyltransferase | hydrogenphosphate + Propanoyl-CoA -> Coenzyme A + Propanoyl phosphate | cytosol | 2.3.1.8 | g.26547.CDS.971 | -
PPAKr: Propionate kinase | ADP + Propanoyl phosphate <-> ATP + Propionate | cytosol | 2.7.2.1 | g.26547.CDS.3987 or g.26547.CDS.97 | -
ACCOAL: Acetate Coenzyme A Ligase (ADP-Forming) | ATP + Coenzyme A + Propionate -> ADP + hydrogenphosphate + Propanoyl-CoA | cytosol | 6.2.1.13 | unknown gene and g.26547.CDS.3410 | -
OBTFL: 2-Oxobutanoate formate lyase | 2-Oxobutanoate + Coenzyme A -> Formate + Propanoyl-CoA | cytosol | 2.3.1.54 | g.26547.CDS.1165 or g.26547.CDS.1505 or g.26547.CDS.2560 or g.26547.CDS.2230 | -

Genes: g.26547.CDS.612, g.26547.CDS.3664, g.26547.CDS.2980, g.26547.CDS.730, g.26547.CDS.3716, g.26547.CDS.325, g.26547.CDS.1770, g.26547.CDS.844, g.26547.CDS.3410, g.26547.CDS.3195, g.26547.CDS.2817, g.26547.CDS.2760, g.26547.CDS.2777, g.26547.CDS.2718, g.26547.CDS.3093, g.26547.CDS.1552, g.26547.CDS.2044, g.26547.CDS.1723, g.26547.CDS.1165, g.26547.CDS.1505, g.26547.CDS.2560, g.26547.CDS.2230, g.26547.CDS.3987, g.26547.CDS.97, g.26547.CDS.971